One subsystem of Lactobacillus gasseri strain 494_LGAS (Tjmoutinho/Lactobacillus), a genome-scale metabolic model of Lactobacillus gasseri: 8 reactions and 12 genes.
The model file names no subsystems; reactions are grouped by the subsystem or pathway that their identifiers have in BiGG, VMH, KEGG or MetaCyc, so a group may be only a fragment of its pathway.

1. sn-Glycero-3-phosphocholine glycerophosphohydrolase, EC 3.1.4.2, 3.1.4.46
   H2O + Glycerophosphocholine -> H+ + Glycerol-3-phosphate + Choline  (cytosol)
   Genes: 1596__SBML_DOT!SBML_DOT__peg_._1192 or 1596__SBML_DOT!SBML_DOT__peg_._1342 or 1596__SBML_DOT!SBML_DOT__peg_._1409

2. sn-Glycerol-3-phosphate:NADP+ 2-oxidoreductase, EC 1.1.1.94
   NADP + Glycerol-3-phosphate <-> NADPH + H+ + Glycerone-phosphate  (cytosol)
   Genes: 1596__SBML_DOT!SBML_DOT__peg_._1663 or 1596__SBML_DOT!SBML_DOT__peg_._1663

3. sn-Glycerol-3-phosphate:NAD+ 2-oxidoreductase, EC 1.1.1.8, 1.1.1.94
   NAD + Glycerol-3-phosphate <-> NADH + H+ + Glycerone-phosphate  (cytosol)
   Genes: 1596__SBML_DOT!SBML_DOT__peg_._1663 or 1596__SBML_DOT!SBML_DOT__peg_._1663

4. sn-Glycero-3-phosphoethanolamine glycerophosphohydrolase, EC 3.1.4.2, 3.1.4.46
   H2O + Glycerophosphoethanolamine <-> H+ + Glycerol-3-phosphate + Aminoethanol  (cytosol)
   Genes: 1596__SBML_DOT!SBML_DOT__peg_._1192 or 1596__SBML_DOT!SBML_DOT__peg_._1342 or 1596__SBML_DOT!SBML_DOT__peg_._1409

5. CTP:sn-glycerol-3-phosphate cytidylyltransferase, EC 2.7.7.39
   CTP + Glycerol-3-phosphate <-> PPi + CDPglycerol  (cytosol)
   Genes: 1596__SBML_DOT!SBML_DOT__peg_._1391

6. ethanolamine ammonia-lyase (acetaldehyde-forming), EC 4.3.1.7
   Aminoethanol <-> NH3 + Acetaldehyde  (cytosol)
   Genes: 1596__SBML_DOT!SBML_DOT__peg_._2088 or 1596__SBML_DOT!SBML_DOT__peg_._2206 or 1596__SBML_DOT!SBML_DOT__peg_._3275

7. ATP:choline phosphotransferase, EC 2.7.1.32
   ATP + Choline <-> ADP + H+ + Phosphocholine  (cytosol)
   Genes: 1596__SBML_DOT!SBML_DOT__peg_._2397 or 1596__SBML_DOT!SBML_DOT__peg_._243 or 1596__SBML_DOT!SBML_DOT__peg_._667

8. CTP:ethanolamine-phosphate cytidylyltransferase, EC 2.7.7.14
   CTP + Phosphoethanolamine <-> PPi + CDPethanolamine  (cytosol)
   Genes: 1596__SBML_DOT!SBML_DOT__peg_._1380

Genes: 1596__SBML_DOT!SBML_DOT__peg_._2088, 1596__SBML_DOT!SBML_DOT__peg_._2206, 1596__SBML_DOT!SBML_DOT__peg_._3275, 1596__SBML_DOT!SBML_DOT__peg_._1663, 1596__SBML_DOT!SBML_DOT__peg_._1192, 1596__SBML_DOT!SBML_DOT__peg_._1342, 1596__SBML_DOT!SBML_DOT__peg_._1409, 1596__SBML_DOT!SBML_DOT__peg_._1380, 1596__SBML_DOT!SBML_DOT__peg_._2397, 1596__SBML_DOT!SBML_DOT__peg_._243, 1596__SBML_DOT!SBML_DOT__peg_._667, 1596__SBML_DOT!SBML_DOT__peg_._1391

Subsystem: Glycerophospholipid metabolism